Pathway: Fatty acid biosynthesis - Paenibacillus sp. CAA11
KEGG pathway pacl00061
Organism: Paenibacillus sp. CAA11 (Prokaryotes > Bacteria > Bacilli > Paenibacillus)
The steps and any description are KEGG's general ones. This genome's genes are matched to them by orthology.
Only part of this genome's gene assignments is listed here.
Class: Metabolism > Lipid metabolism

[Fatty acid biosynthesis, elongation (module M00083, complete in this genome)]
1. Acetyl-[acyl-carrier protein] + Malonyl-[acyl-carrier protein] => Acetoacetyl-[acp]. Acetyl-[acyl-carrier protein] + Malonyl-[acyl-carrier protein] <=> Acetoacetyl-[acp] + CO2 + Acyl-carrier protein (R04355, EC 2.3.1.179). Catalysed by 3-oxoacyl-[acyl-carrier-protein] synthase II: fabF (DCC85_08535), fabF (DCC85_10230).
2. Acetoacetyl-[acp] <=> (3R)-3-Hydroxybutanoyl-[acyl-carrier protein]. (3R)-3-Hydroxybutanoyl-[acyl-carrier protein] + NADP+ <=> Acetoacetyl-[acp] + NADPH + H+ (R04533, EC 1.1.1.100). Catalysed by 3-oxoacyl-[acyl-carrier protein] reductase: DCC85_04300.
3. (3R)-3-Hydroxybutanoyl-[acyl-carrier protein] <=> But-2-enoyl-[acyl-carrier protein]. (3R)-3-Hydroxybutanoyl-[acyl-carrier protein] <=> But-2-enoyl-[acyl-carrier protein] + H2O (R04428, EC 4.2.1.59). Catalysed by 3-hydroxyacyl-[acyl-carrier-protein] dehydratase: fabZ (DCC85_20230), fabZ (DCC85_21475).
4. But-2-enoyl-[acyl-carrier protein] <=> Butyryl-[acp]. Butyryl-[acp] + NAD+ <=> But-2-enoyl-[acyl-carrier protein] + NADH + H+ (R04429, EC 1.3.1.9). Catalysed by enoyl-[acyl-carrier protein] reductase I: fabI (DCC85_03400). Alternatively: Butyryl-[acp] + NADP+ <=> But-2-enoyl-[acyl-carrier protein] + NADPH + H+ (R04430, EC 1.3.1.10). Catalysed by enoyl-[acyl-carrier protein] reductase I: fabI.
5. Butyryl-[acp] + Malonyl-[acyl-carrier protein] => 3-Oxohexanoyl-[acp]. Butyryl-[acp] + Malonyl-[acyl-carrier protein] <=> 3-Oxohexanoyl-[acp] + CO2 + Acyl-carrier protein (R04952, EC 2.3.1.179). Catalysed by 3-oxoacyl-[acyl-carrier-protein] synthase II: fabF.
6. 3-Oxohexanoyl-[acp] <=> (3R)-3-Hydroxyhexanoyl-[acyl-carrier protein]. (3R)-3-Hydroxyhexanoyl-[acyl-carrier protein] + NADP+ <=> 3-Oxohexanoyl-[acp] + NADPH + H+ (R04953, EC 1.1.1.100). Catalysed by 3-oxoacyl-[acyl-carrier protein] reductase: DCC85_04300.
7. (3R)-3-Hydroxyhexanoyl-[acyl-carrier protein] <=> trans-Hex-2-enoyl-[acp]. (3R)-3-Hydroxyhexanoyl-[acyl-carrier protein] <=> trans-Hex-2-enoyl-[acp] + H2O (R04954, EC 4.2.1.59). Catalysed by 3-hydroxyacyl-[acyl-carrier-protein] dehydratase: fabZ.
8. trans-Hex-2-enoyl-[acp] <=> Hexanoyl-[acp]. Hexanoyl-[acp] + NAD+ <=> trans-Hex-2-enoyl-[acp] + NADH + H+ (R04955, EC 1.3.1.9). Catalysed by enoyl-[acyl-carrier protein] reductase I: fabI. Alternatively: Hexanoyl-[acp] + NADP+ <=> trans-Hex-2-enoyl-[acp] + NADPH + H+ (R04956, EC 1.3.1.10). Catalysed by enoyl-[acyl-carrier protein] reductase I: fabI.
9. Hexanoyl-[acp] + Malonyl-[acyl-carrier protein] => 3-Oxooctanoyl-[acp]. Hexanoyl-[acp] + Malonyl-[acyl-carrier protein] <=> 3-Oxooctanoyl-[acp] + CO2 + Acyl-carrier protein (R04957, EC 2.3.1.179). Catalysed by 3-oxoacyl-[acyl-carrier-protein] synthase II: fabF.
10. 3-Oxooctanoyl-[acp] <=> (3R)-3-Hydroxyoctanoyl-[acyl-carrier protein]. (3R)-3-Hydroxyoctanoyl-[acyl-carrier protein] + NADP+ <=> 3-Oxooctanoyl-[acp] + NADPH + H+ (R04536, EC 1.1.1.100). Catalysed by 3-oxoacyl-[acyl-carrier protein] reductase: DCC85_04300.
11. (3R)-3-Hydroxyoctanoyl-[acyl-carrier protein] <=> trans-Oct-2-enoyl-[acp]. (3R)-3-Hydroxyoctanoyl-[acyl-carrier protein] <=> trans-Oct-2-enoyl-[acp] + H2O (R04537, EC 4.2.1.59). Catalysed by 3-hydroxyacyl-[acyl-carrier-protein] dehydratase: fabZ.
12. trans-Oct-2-enoyl-[acp] <=> Octanoyl-[acp]. Octanoyl-[acp] + NAD+ <=> trans-Oct-2-enoyl-[acp] + NADH + H+ (R04958, EC 1.3.1.9). Catalysed by enoyl-[acyl-carrier protein] reductase I: fabI. Alternatively: Octanoyl-[acp] + NADP+ <=> trans-Oct-2-enoyl-[acp] + NADPH + H+ (R04959, EC 1.3.1.10). Catalysed by enoyl-[acyl-carrier protein] reductase I: fabI.
13. Octanoyl-[acp] + Malonyl-[acyl-carrier protein] => 3-Oxodecanoyl-[acp]. Octanoyl-[acp] + Malonyl-[acyl-carrier protein] <=> 3-Oxodecanoyl-[acp] + CO2 + Acyl-carrier protein (R04960, EC 2.3.1.179). Catalysed by 3-oxoacyl-[acyl-carrier-protein] synthase II: fabF.
14. 3-Oxodecanoyl-[acp] <=> (3R)-3-Hydroxydecanoyl-[acyl-carrier protein]. (3R)-3-Hydroxydecanoyl-[acyl-carrier protein] + NADP+ <=> 3-Oxodecanoyl-[acp] + NADPH (R04534, EC 1.1.1.100). Catalysed by 3-oxoacyl-[acyl-carrier protein] reductase: DCC85_04300.
15. (3R)-3-Hydroxydecanoyl-[acyl-carrier protein] <=> trans-Dec-2-enoyl-[acp]. (3R)-3-Hydroxydecanoyl-[acyl-carrier protein] <=> trans-Dec-2-enoyl-[acp] + H2O (R04535, EC 4.2.1.59). Catalysed by 3-hydroxyacyl-[acyl-carrier-protein] dehydratase: fabZ.
16. trans-Dec-2-enoyl-[acp] <=> Decanoyl-[acp]. Decanoyl-[acp] + NAD+ <=> trans-Dec-2-enoyl-[acp] + NADH + H+ (R04961, EC 1.3.1.9). Catalysed by enoyl-[acyl-carrier protein] reductase I: fabI. Alternatively: Decanoyl-[acp] + NADP+ <=> trans-Dec-2-enoyl-[acp] + NADPH + H+ (R04962, EC 1.3.1.10). Catalysed by enoyl-[acyl-carrier protein] reductase I: fabI.
17. Decanoyl-[acp] + Malonyl-[acyl-carrier protein] => 3-Oxododecanoyl-[acp]. Decanoyl-[acp] + Malonyl-[acyl-carrier protein] <=> 3-Oxododecanoyl-[acp] + CO2 + Acyl-carrier protein (R04963, EC 2.3.1.179). Catalysed by 3-oxoacyl-[acyl-carrier-protein] synthase II: fabF.
18. 3-Oxododecanoyl-[acp] <=> (3R)-3-Hydroxydodecanoyl-[acyl-carrier protein]. (3R)-3-Hydroxydodecanoyl-[acyl-carrier protein] + NADP+ <=> 3-Oxododecanoyl-[acp] + NADPH + H+ (R04964, EC 1.1.1.100). Catalysed by 3-oxoacyl-[acyl-carrier protein] reductase: DCC85_04300.
19. (3R)-3-Hydroxydodecanoyl-[acyl-carrier protein] <=> trans-Dodec-2-enoyl-[acp]. (3R)-3-Hydroxydodecanoyl-[acyl-carrier protein] <=> trans-Dodec-2-enoyl-[acp] + H2O (R04965, EC 4.2.1.59). Catalysed by 3-hydroxyacyl-[acyl-carrier-protein] dehydratase: fabZ.
20. trans-Dodec-2-enoyl-[acp] <=> Dodecanoyl-[acyl-carrier protein]. Dodecanoyl-[acyl-carrier protein] + NAD+ <=> trans-Dodec-2-enoyl-[acp] + NADH + H+ (R04724, EC 1.3.1.9). Catalysed by enoyl-[acyl-carrier protein] reductase I: fabI. Alternatively: Dodecanoyl-[acyl-carrier protein] + NADP+ <=> trans-Dodec-2-enoyl-[acp] + NADPH + H+ (R04725, EC 1.3.1.10). Catalysed by enoyl-[acyl-carrier protein] reductase I: fabI.
21. Dodecanoyl-[acyl-carrier protein] + Malonyl-[acyl-carrier protein] => 3-Oxotetradecanoyl-[acp]. Dodecanoyl-[acyl-carrier protein] + Malonyl-[acyl-carrier protein] <=> 3-Oxotetradecanoyl-[acp] + CO2 + Acyl-carrier protein (R04726, EC 2.3.1.179). Catalysed by 3-oxoacyl-[acyl-carrier-protein] synthase II: fabF.
22. 3-Oxotetradecanoyl-[acp] <=> (3R)-3-Hydroxytetradecanoyl-[acyl-carrier protein]. (3R)-3-Hydroxytetradecanoyl-[acyl-carrier protein] + NADP+ <=> 3-Oxotetradecanoyl-[acp] + NADPH + H+ (R04566, EC 1.1.1.100). Catalysed by 3-oxoacyl-[acyl-carrier protein] reductase: DCC85_04300.
23. (3R)-3-Hydroxytetradecanoyl-[acyl-carrier protein] <=> trans-Tetradec-2-enoyl-[acp]. (3R)-3-Hydroxytetradecanoyl-[acyl-carrier protein] <=> trans-Tetradec-2-enoyl-[acp] + H2O (R04568, EC 4.2.1.59). Catalysed by 3-hydroxyacyl-[acyl-carrier-protein] dehydratase: fabZ.
24. trans-Tetradec-2-enoyl-[acp] <=> Tetradecanoyl-[acp]. Tetradecanoyl-[acp] + NAD+ <=> trans-Tetradec-2-enoyl-[acp] + NADH + H+ (R04966, EC 1.3.1.9). Catalysed by enoyl-[acyl-carrier protein] reductase I: fabI. Alternatively: Tetradecanoyl-[acp] + NADP+ <=> trans-Tetradec-2-enoyl-[acp] + NADPH + H+ (R04967, EC 1.3.1.10). Catalysed by enoyl-[acyl-carrier protein] reductase I: fabI.
25. Tetradecanoyl-[acp] + Malonyl-[acyl-carrier protein] => 3-Oxohexadecanoyl-[acp]. Tetradecanoyl-[acp] + Malonyl-[acyl-carrier protein] <=> 3-Oxohexadecanoyl-[acp] + CO2 + Acyl-carrier protein (R04968, EC 2.3.1.179). Catalysed by 3-oxoacyl-[acyl-carrier-protein] synthase II: fabF.
26. 3-Oxohexadecanoyl-[acp] <=> (3R)-3-Hydroxypalmitoyl-[acyl-carrier protein]. (3R)-3-Hydroxypalmitoyl-[acyl-carrier protein] + NADP+ <=> 3-Oxohexadecanoyl-[acp] + NADPH + H+ (R04543, EC 1.1.1.100). Catalysed by 3-oxoacyl-[acyl-carrier protein] reductase: DCC85_04300.
27. (3R)-3-Hydroxypalmitoyl-[acyl-carrier protein] <=> trans-Hexadec-2-enoyl-[acp]. (3R)-3-Hydroxypalmitoyl-[acyl-carrier protein] <=> trans-Hexadec-2-enoyl-[acp] + H2O (R04544, EC 4.2.1.59). Catalysed by 3-hydroxyacyl-[acyl-carrier-protein] dehydratase: fabZ.
28. trans-Hexadec-2-enoyl-[acp] <=> Hexadecanoyl-[acp]. Hexadecanoyl-[acp] + NAD+ <=> trans-Hexadec-2-enoyl-[acp] + NADH + H+ (R04969, EC 1.3.1.9). Catalysed by enoyl-[acyl-carrier protein] reductase I: fabI. Alternatively: Hexadecanoyl-[acp] + NADP+ <=> trans-Hexadec-2-enoyl-[acp] + NADPH + H+ (R04970, EC 1.3.1.10). Catalysed by enoyl-[acyl-carrier protein] reductase I: fabI.

[Further reactions]
- Acetyl-CoA <=> Malonyl-CoA. ATP + Acetyl-CoA + HCO3- <=> ADP + Orthophosphate + Malonyl-CoA (R00742, EC 6.4.1.2). Catalysed by acetyl-CoA carboxylase, biotin carboxylase subunit: accC (DCC85_13270); acetyl-CoA carboxylase carboxyl transferase subunit beta: DCC85_07420; acetyl-CoA carboxylase biotin carboxyl carrier protein: accB (DCC85_13275).
- Malonyl-CoA => Malonyl-[acyl-carrier protein]. Malonyl-CoA + Acyl-carrier protein <=> CoA + Malonyl-[acyl-carrier protein] (R01626, EC 2.3.1.39). Catalysed by [acyl-carrier-protein] S-malonyltransferase: fabD (DCC85_08520).
- Acyl-[acyl-carrier protein] + Malonyl-[acyl-carrier protein] => 3-Oxoacyl-[acyl-carrier protein]. Acyl-[acyl-carrier protein] + Malonyl-[acyl-carrier protein] <=> 3-Oxoacyl-[acyl-carrier protein] + CO2 + Acyl-carrier protein (R02768, EC 2.3.1.179). Catalysed by 3-oxoacyl-[acyl-carrier-protein] synthase II: fabF.
- 3-Oxoacyl-[acyl-carrier protein] <=> (3R)-3-Hydroxyacyl-[acyl-carrier protein]. (3R)-3-Hydroxyacyl-[acyl-carrier protein] + NADP+ <=> 3-Oxoacyl-[acyl-carrier protein] + NADPH + H+ (R02767, EC 1.1.1.100). Catalysed by 3-oxoacyl-[acyl-carrier protein] reductase: DCC85_04300.
- (3R)-3-Hydroxyacyl-[acyl-carrier protein] <=> trans-2,3-Dehydroacyl-[acyl-carrier protein]. (3R)-3-Hydroxyacyl-[acyl-carrier protein] <=> trans-2,3-Dehydroacyl-[acyl-carrier protein] + H2O (R10208, EC 4.2.1.59). Catalysed by 3-hydroxyacyl-[acyl-carrier-protein] dehydratase: fabZ.
- trans-2,3-Dehydroacyl-[acyl-carrier protein] <=> Acyl-[acyl-carrier protein]. Acyl-[acyl-carrier protein] + NAD+ <=> trans-2,3-Dehydroacyl-[acyl-carrier protein] + NADH + H+ (R01403, EC 1.3.1.9). Catalysed by enoyl-[acyl-carrier protein] reductase I: fabI.
- trans-2,3-Dehydroacyl-[acyl-carrier protein] <=> Acyl-[acyl-carrier protein]. Acyl-[acyl-carrier protein] + NADP+ <=> trans-2,3-Dehydroacyl-[acyl-carrier protein] + NADPH + H+ (R01404, EC 1.3.1.10). Catalysed by enoyl-[acyl-carrier protein] reductase I: fabI.
- Hexadecanoyl-[acp] + Malonyl-[acyl-carrier protein] => 3-Oxostearoyl-[acp]. Hexadecanoyl-[acp] + Malonyl-[acyl-carrier protein] <=> 3-Oxostearoyl-[acp] + Acyl-carrier protein + CO2 (R07762, EC 2.3.1.179). Catalysed by 3-oxoacyl-[acyl-carrier-protein] synthase II: fabF.
- 3-Oxostearoyl-[acp] <=> (3R)-3-Hydroxyoctadecanoyl-[acyl-carrier protein]. 3-Oxostearoyl-[acp] + NADPH + H+ <=> (3R)-3-Hydroxyoctadecanoyl-[acyl-carrier protein] + NADP+ (R07763, EC 1.1.1.100). Catalysed by 3-oxoacyl-[acyl-carrier protein] reductase: DCC85_04300.
- (3R)-3-Hydroxyoctadecanoyl-[acyl-carrier protein] <=> (2E)-Octadecenoyl-[acp]. (3R)-3-Hydroxyoctadecanoyl-[acyl-carrier protein] <=> (2E)-Octadecenoyl-[acp] + H2O (R07764, EC 2.3.1.-, 4.2.1.-). Catalysed by 3-hydroxyacyl-[acyl-carrier-protein] dehydratase: fabZ.
- (2E)-Octadecenoyl-[acp] <=> Octadecanoyl-[acyl-carrier protein]. (2E)-Octadecenoyl-[acp] + NADH + H+ <=> Octadecanoyl-[acyl-carrier protein] + NAD+ (R07765, EC 1.3.1.9). Catalysed by enoyl-[acyl-carrier protein] reductase I: fabI.

[Modules complete in this genome]
- Fatty acid biosynthesis, elongation (M00083)
